C5-Branched dibasic acid metabolism in Anaeromyxobacter sp. (strain K)
Subsystem of Path2Models BMID000000141492, a genome-scale metabolic model of Anaeromyxobacter sp. (strain K). It holds 5 reactions and 10 genes.
The model assigns no subsystems; reactions are grouped by the KEGG pathway of their KEGG reaction, so a group may be only a fragment of its pathway. Arrows are two-way because the pipeline did not curate directions.

- H2O + citraconate(2-) <-> D-erythro-3-methylmalate(2-) in the intracellular. R03898 (EC 4.2.1.35), encoded by AnaeK_1898 or AnaeK_1899.
- NADH(2-) + CO(2) + 2-oxobutanoate <-> D-erythro-3-methylmalate(2-) + NAD(+) in the intracellular. (2R,3S)-3-methylmalate:NAD+ oxidoreductase (EC 1.1.1.85, 1.1.1.n5), encoded by AnaeK_1807.
- H2O + citraconate(2-) <-> D-citramalate(2-) in the intracellular. (R)-2-Methylmalate hydro-lyase (EC 4.2.1.35), encoded by AnaeK_1898 or AnaeK_1899.
- H(+) + 2 pyruvate <-> CO(2) + 2-acetyllactate in the intracellular. pyruvate:pyruvate acetaldehydetransferase (decarboxylating) (EC 2.2.1.6, 4.1.3.18), encoded by AnaeK_1073 or AnaeK_1900 or AnaeK_1901 or MetaCyc_GHB0_1920_MONOMER or MetaCyc_GHB0_1921_MONOMER.
- CoA + itaconate(2-) + ATP <-> itaconyl-CoA(5-) + ADP + phosphate in the intracellular. Itaconate:CoA ligase (ADP-forming) (EC 6.2.1.5), encoded by AnaeK_2232 or AnaeK_2233.

Genes: AnaeK_1898, AnaeK_1899, AnaeK_1807, AnaeK_1073, AnaeK_1900, AnaeK_1901, MetaCyc_GHB0_1920_MONOMER, MetaCyc_GHB0_1921_MONOMER, AnaeK_2232, AnaeK_2233